Cysteine and methionine metabolism in an organism or community that the file does not name
Subsystem of bin1.mdl (vicru93/Community-scale-metabolic-modelling-in-AD), a genome-scale metabolic model of an organism or community that the file does not name. It holds 13 reactions and 18 genes.
The model file names no subsystems; reactions are grouped by the subsystem or pathway that their identifiers have in BiGG, VMH, KEGG or MetaCyc, so a group may be only a fragment of its pathway.

1. S-methyl-5'-thioadenosine:phosphate S-methyl-5-thio-alpha-D-ribosyl-transferase (rxn01022_c0), EC 2.4.2.28
   Phosphate + 5-Methylthioadenosine <-> Adenine + methylthioribose-1-phosphate  (cytosol)
   Genes: bin1.fa_assembly.RAST.CDS.480 and bin1.fa_assembly.RAST.CDS.480_mRNA

2. 5-Methylthio-5-deoxy-D-ribose-1-phosphate ketol-isomerase (rxn03057_c0), EC 5.3.1.23
   methylthioribose-1-phosphate <-> methylthioribulose-1-phosphate  (cytosol)
   Genes: bin1.fa_assembly.RAST.CDS.2223 and bin1.fa_assembly.RAST.CDS.2223_mRNA

3. L-Cysteine:2-oxoglutarate aminotransferase (rxn00647_c0), EC 2.6.1.3, 2.6.1.1
   2-Oxoglutarate + L-Cysteine <-> L-Glutamate + Mercaptopyruvate  (cytosol)
   Genes: bin1.fa_assembly.RAST.CDS.225 and bin1.fa_assembly.RAST.CDS.365

4. L-Cysteate:2-oxoglutarate aminotransferase (rxn01757_c0), EC 2.6.1.1
   2-Oxoglutarate + L-Cysteate <-> L-Glutamate + 3-Sulfopyruvate  (cytosol)
   Genes: bin1.fa_assembly.RAST.CDS.225 and bin1.fa_assembly.RAST.CDS.365

5. (R)-2-hydroxyacid:NAD+ oxidoreductase (rxn04934_c0), EC 1.1.1.272, 1.1.1.337
   NAD + (2R)-3-Sulfolactate <-> NADH + H+ + 3-Sulfopyruvate  (cytosol)
   Genes: bin1.fa_assembly.RAST.CDS.1765 and bin1.fa_assembly.RAST.CDS.1765_mRNA

6. Acetyl-CoA:L-homoserine O-acetyltransferase (rxn01303_c0), EC 2.3.1.31
   Acetyl-CoA + L-Homoserine -> CoA + O-Acetyl-L-homoserine  (cytosol)
   Genes: bin1.fa_assembly.RAST.CDS.2192_mRNA and bin1.fa_assembly.RAST.CDS.2192

7. O-acetyl-L-homoserine acetate-lyase (L-homocysteine forming) (rxn06078_c0)
   H2S2O3 + O-Acetyl-L-homoserine + trdrd -> Acetate + H+ + Sulfite + Homocysteine + trdox  (cytosol)

8. 5-Methyltetrahydropteroyltri-L-glutamate:L-homocysteine S-methyltransferase (rxn03052_c0), EC 2.1.1.14
   Homocysteine + 5-Methyltetrahydropteroyltri-L-glutamate <-> L-Methionine + Tetrahydropteroyltri-L-glutamate  (cytosol)
   Genes: bin1.fa_assembly.RAST.CDS.788 and bin1.fa_assembly.RAST.CDS.788_mRNA

9. ATP:L-methionine S-adenosyltransferase (rxn00126_c0), EC 2.5.1.6
   H2O + ATP + L-Methionine -> Phosphate + PPi + S-Adenosyl-L-methionine + H+  (cytosol)
   Genes: bin1.fa_assembly.RAST.CDS.1132 and bin1.fa_assembly.RAST.CDS.1132_mRNA

10. L-methionine:oxidized-thioredoxin S-oxidoreductase (rxn06077_c0), EC 1.8.4.14, 1.8.4.13
   H2O + L-Methionine + trdox <-> L-Methionine S-oxide + trdrd  (cytosol)
   Genes: bin1.fa_assembly.RAST.CDS.391 and bin1.fa_assembly.RAST.CDS.391_mRNA

11. O-acetyl-L-homoserine:hydrogen sulfide S-(3-amino-3-carboxypropyl)transferase (rxn00952_c0), EC 2.5.1.49, 4.2.99.10
   H2S + O-Acetyl-L-homoserine -> Acetate + Homocysteine  (cytosol)

12. S-Adenosyl-L-homocysteine hydrolase (rxn00141_c0), EC 3.3.1.1
   H2O + S-Adenosyl-homocysteine -> Homocysteine + Adenosine  (cytosol)
   Genes: bin1.fa_assembly.RAST.CDS.1098 and bin1.fa_assembly.RAST.CDS.1098_mRNA

13. S-adenosyl-L-methionine methylthioadenosine-lyase (1-aminocyclopropane-1-carboxylate-forming) (rxn00128_c0), EC 4.4.1.14
   H+ + 5-Methylthioadenosine + 1-Aminocyclopropane-1-carboxylate -> S-Adenosyl-L-methionine  (cytosol)